alpha-tomatine degradation in an organism or community that the file does not name
Subsystem of R_gnavus (DriesClose/Validation-PaRMMoSaHN), a genome-scale metabolic model of an organism or community that the file does not name. It holds 15 reactions and 6 genes.

- H2O + CELB → 2 beta-D-Glucose in the cytosol. cellobiose glucohydrolase (EC 3.2.1.21), encoded by BPNJPA_00535 or BPNJPA_02445 or BPNJPA_06055 or BPNJPA_09500 or BPNJPA_10710 or BPNJPA_12350.
- H2O + CELB → 2 D-Glucose in the cytosol. cellobiose glucohydrolase (EC 3.2.1.21), encoded by BPNJPA_00535 or BPNJPA_02445 or BPNJPA_06055 or BPNJPA_09500 or BPNJPA_10710 or BPNJPA_12350.
- H2O + alpha-Methyl-D-glucoside ⇌ D-Glucose + Methanol in the cytosol. beta-glucosidase (methyl-alpha-D-glucoside) (EC 3.2.1.21), encoded by BPNJPA_00535 or BPNJPA_02445 or BPNJPA_06055 or BPNJPA_09500 or BPNJPA_10710 or BPNJPA_12350.
- H2O + beta-Methylglucoside ⇌ D-Glucose + Methanol in the cytosol. beta-glucosidase (EC 3.2.1.21), encoded by BPNJPA_00535 or BPNJPA_02445 or BPNJPA_06055 or BPNJPA_09500 or BPNJPA_10710 or BPNJPA_12350.
- H2O + beta-D-Glucosyl-2-coumarinate → D-Glucose + 2-Coumarinate in the cytosol. beta-D-Glucosyl-2-coumarinate glucohydrolase (EC 3.2.1.21), encoded by BPNJPA_00535 or BPNJPA_02445 or BPNJPA_06055 or BPNJPA_09500 or BPNJPA_10710 or BPNJPA_12350.
- H2O + D-Glucoside → D-Glucose + ROH in the cytosol. D-Glucoside glucohydrolase (EC 3.2.1.21), encoded by BPNJPA_00535 or BPNJPA_02445 or BPNJPA_06055 or BPNJPA_09500 or BPNJPA_10710 or BPNJPA_12350.
- H2O + Cyanoglycoside → D-Glucose + Cyanohydrin in the cytosol. Cyanoglycoside glucohydrolase (EC 3.2.1.21), encoded by BPNJPA_00535 or BPNJPA_02445 or BPNJPA_06055 or BPNJPA_09500 or BPNJPA_10710 or BPNJPA_12350.
- H2O + beta-Cellobiose → 2 beta-D-Glucose in the cytosol. cellobiose glucohydrolase (EC 3.2.1.21), encoded by BPNJPA_00535 or BPNJPA_02445 or BPNJPA_06055 or BPNJPA_09500 or BPNJPA_10710 or BPNJPA_12350.
- H2O + alpha-Cellobiose → 2 ALPHA-D-GLUCOSE in the cytosol. cellobiose glucohydrolase (EC 3.2.1.21), encoded by BPNJPA_00535 or BPNJPA_02445 or BPNJPA_06055 or BPNJPA_09500 or BPNJPA_10710 or BPNJPA_12350.
- H2O + Cyanoglycoside → beta-D-Glucose + Cyanohydrin in the cytosol. Cyanoglycoside glucohydrolase (EC 3.2.1.21), encoded by BPNJPA_00535 or BPNJPA_02445 or BPNJPA_06055 or BPNJPA_09500 or BPNJPA_10710 or BPNJPA_12350.
- H2O + Cyanoglycoside → Cyanohydrin + ALPHA-D-GLUCOSE in the cytosol. Cyanoglycoside glucohydrolase (EC 3.2.1.21), encoded by BPNJPA_00535 or BPNJPA_02445 or BPNJPA_06055 or BPNJPA_09500 or BPNJPA_10710 or BPNJPA_12350.
- H2O + beta-D-Glucosyl-2-coumarinate → beta-D-Glucose + 2-Coumarinate in the cytosol. beta-D-Glucosyl-2-coumarinate glucohydrolase (EC 3.2.1.21), encoded by BPNJPA_00535 or BPNJPA_02445 or BPNJPA_06055 or BPNJPA_09500 or BPNJPA_10710 or BPNJPA_12350.
- H2O + beta-D-Glucosyl-2-coumarinate → 2-Coumarinate + ALPHA-D-GLUCOSE in the cytosol. beta-D-Glucosyl-2-coumarinate glucohydrolase (EC 3.2.1.21), encoded by BPNJPA_00535 or BPNJPA_02445 or BPNJPA_06055 or BPNJPA_09500 or BPNJPA_10710 or BPNJPA_12350.
- H2O + Cellulose → beta-D-Glucose in the cytosol. 1,4-beta-D-Glucan glucohydrolase (EC 3.2.1.21), encoded by BPNJPA_00535 or BPNJPA_02445 or BPNJPA_06055 or BPNJPA_09500 or BPNJPA_10710 or BPNJPA_12350.
- 499 H2O + Cellulose-e0 → 500 D-Glucose in the extracellular space. Extracellular cellulose degradation (EC 3.2.1.21), encoded by BPNJPA_00535 or BPNJPA_02445 or BPNJPA_06055 or BPNJPA_09500 or BPNJPA_10710 or BPNJPA_12350.